One subsystem of 173675.0 (lanl/friendlyNets), a genome-scale metabolic model of Sphingopyxis witflariensis: 13 reactions and 8 genes.
The model file names no subsystems; reactions are grouped by the subsystem or pathway that their identifiers have in BiGG, VMH, KEGG or MetaCyc, so a group may be only a fragment of its pathway.

1. CoA:apo-[acyl-carrier-protein] pantetheinephosphotransferase, EC 2.7.8.-, 2.7.8.7
   apo-ACP + CoA ⇌ Adenosine 3-5-bisphosphate + ACP  (cytosol)
   Genes: WP_088471520.1

2. ATP:pantothenate 4'-phosphotransferase, EC 2.7.1.33
   PAN + ATP → ADP + H+ + 4-phosphopantothenate  (cytosol)
   Genes: WP_088470716.1

3. (R)-4'-Phosphopantothenate:L-cysteine ligase, EC 6.3.2.5
   CTP + 4-phosphopantothenate + L-Cysteine → (R)-4'-Phosphopantothenoyl-L-cysteine + PPi + CMP + 2 H+  (cytosol)
   Genes: WP_088472061.1

4. N-[(R)-4'-Phosphopantothenoyl]-L-cysteine carboxy-lyase, EC 4.1.1.36
   H+ + (R)-4'-Phosphopantothenoyl-L-cysteine → CO2 + Phosphopantetheine  (cytosol)
   Genes: WP_088472061.1

5. ATP:pantetheine-4'-phosphate adenylyltransferase, EC 2.7.7.3
   Phosphopantetheine + ATP → PPi + Dephospho-CoA  (cytosol)
   Genes: WP_088472475.1

6. ATP:dephospho-CoA 3'-phosphotransferase, EC 2.7.1.24
   Dephospho-CoA + ATP → ADP + CoA + H+  (cytosol)
   Genes: WP_088473624.1

7. (R)-4'-Phosphopantothenate:L-cysteine ligase, EC 6.3.2.5, 6.3.2.51
   ATP + L-Cysteine + 4-phosphopantothenate → PPi + AMP + 2 H+ + (R)-4'-Phosphopantothenoyl-L-cysteine  (cytosol)
   Genes: WP_088472061.1

8. ATP:pantothenate 4'-phosphotransferase, EC 2.7.1.33
   N-Pantothenoylcysteine + ATP → ADP + H+ + (R)-4'-Phosphopantothenoyl-L-cysteine  (cytosol)
   Genes: WP_088470716.1

9. ATP:pantothenate 4'-phosphotransferase, EC 2.7.1.33, 2.7.1.34
   Pantetheine + ATP → ADP + H+ + Phosphopantetheine  (cytosol)
   Genes: WP_088470716.1

10. 2,3-Dihydroxy-3-methylbutanoate:NADP+ oxidoreductase (isomerizing), EC 1.1.1.86
   ALCTT + NADPH + H+ ⇌ NADP + 2,3-Dihydroxy-isovalerate  (cytosol)
   Genes: WP_088474289.1

11. 2,3-Dihydroxy-3-methylbutanoate hydro-lyase, EC 4.2.1.9
   2,3-Dihydroxy-isovalerate → 3-Methyl-2-oxobutanoate + H2O  (cytosol)
   Genes: WP_088471272.1

12. 5,10-Methylenetetrahydrofolate:3-methyl-2-oxobutanoate hydroxymethyltransferase, EC 2.1.2.11
   H2O + 3-Methyl-2-oxobutanoate + 5-10-Methylenetetrahydrofolate ⇌ 2-Dehydropantoate + Tetrahydrofolate  (cytosol)
   Genes: WP_088472488.1

13. (R)-Pantoate:NADP+ 2-oxidoreductase, EC 1.1.1.169
   NADPH + H+ + 2-Dehydropantoate → NADP + Pantoate  (cytosol)

Subsystem: Pantothenate and CoA biosynthesis